Fructose and mannose metabolism in Limosilactobacillus vaginalis DSM 5837 = ATCC 49540
Subsystem of Lactobacillus vaginalis DSM 5837 = ATCC 49540 (Tjmoutinho/Lactobacillus), a genome-scale metabolic model of Limosilactobacillus vaginalis DSM 5837 = ATCC 49540. It holds 5 reactions and 8 genes.
The model file names no subsystems; reactions are grouped by the subsystem or pathway that their identifiers have in BiGG, VMH, KEGG or MetaCyc, so a group may be only a fragment of its pathway.

reaction | equation | compartment | EC | gene rule | PMID
rxn00634_c: D-Glucitol:NAD+ 2-oxidoreductase | NAD + Sorbitol ⇌ NADH + H+ + D-Fructose | cytosol | 1.1.1.124, 1.1.1.138, 1.1.1.14 | 1423814_._6_._peg_._1332 or 1423814_._6_._peg_._248 or 1423814_._6_._peg_._652 or 1423814_._6_._peg_._999 | -
rxn00627_c: ATP:D-fructose 1-phosphotransferase | ATP + D-Fructose ⇌ ADP + H+ + D-fructose-1-phosphate | cytosol | 2.7.1.3 | 1423814_._6_._peg_._1392 | -
rxn01492_c: ATP:D-fructose-1-phosphate 6-phosphotransferase | ATP + D-fructose-1-phosphate ⇌ ADP + H+ + D-fructose-1,6-bisphosphate | cytosol | 2.7.1.56 | 1423814_._6_._peg_._1359 | -
rxn01621_c: L-Rhamnulose-1-phosphate lactaldehyde-lyase | L-Rhamnulose 1-phosphate ⇌ Glycerone-phosphate + L-Lactaldehyde | cytosol | 4.1.2.19 | 1423814_._6_._peg_._899 | -
rxn01329_c: D-Mannose 6-phosphate 1,6-phosphomutase | D-mannose-6-phosphate ⇌ D-Mannose1-phosphate | cytosol | 5.4.2.8 | 1423814_._6_._peg_._231 | -

Genes: 1423814_._6_._peg_._1359, 1423814_._6_._peg_._1392, 1423814_._6_._peg_._1332, 1423814_._6_._peg_._248, 1423814_._6_._peg_._652, 1423814_._6_._peg_._999, 1423814_._6_._peg_._899, 1423814_._6_._peg_._231